reductive TCA cycle I in an organism or community that the file does not name
Subsystem of P_copri_DSM18205 (cumbof/muODE), a genome-scale metabolic model of an organism or community that the file does not name. It holds 12 reactions and 1 gene.

1. Succinate:CoA ligase (ADP-forming), EC 6.2.1.5
   ATP + CoA + Succinate <=> Phosphate + ADP + Succinyl-CoA  (cytosol)
   KEGG R00405; MetaNetX MNXR104635

2. citrate hydroxymutase, EC 4.2.1.3
   Citrate <=> Isocitrate  (cytosol)
   Genes: NZ_GG662008_1_114
   KEGG R01324; MetaNetX MNXR95384

3. isocitrate hydro-lyase (cis-aconitate-forming), EC 4.2.1.3
   Isocitrate <=> H2O + cis-Aconitate  (cytosol)
   Genes: NZ_GG662008_1_114
   KEGG R01900; MetaNetX MNXR95387

4. citrate hydro-lyase (cis-aconitate-forming), EC 4.2.1.3
   Citrate <=> H2O + cis-Aconitate  (cytosol)
   Genes: NZ_GG662008_1_114
   KEGG R01325; MetaNetX MNXR95386

5. isocitrate hydro-lyase (cis-aconitate-forming), EC 4.2.1.3
   D-threo-Isocitric acid <=> H2O + cis-Aconitate  (cytosol)
   Genes: NZ_GG662008_1_114

6. isocitrate hydro-lyase (cis-aconitate-forming), EC 4.2.1.3
   D-erythro-Isocitric acid <=> H2O + cis-Aconitate  (cytosol)
   Genes: NZ_GG662008_1_114

7. Itaconate:CoA ligase (ADP-forming), EC 6.2.1.5
   H+ + ATP + CoA + Itaconate <=> Phosphate + ADP + Itaconyl-CoA  (cytosol)
   KEGG R02404; MetaNetX MNXR100884

8. citrate hydroxymutase, EC 4.2.1.3
   Citrate <=> D-threo-Isocitric acid  (cytosol)
   Genes: NZ_GG662008_1_114

9. citrate hydroxymutase, EC 4.2.1.3
   Citrate <=> D-erythro-Isocitric acid  (cytosol)
   Genes: NZ_GG662008_1_114

10. pyruvate ferredoxin oxidoreductase, EC 1.2.7.1
   H+ + CO2 + Acetyl-CoA + 2 Reducedferredoxin <=> Pyruvate + CoA + 2 Oxidizedferredoxin  (cytosol)

11. PDH2, EC 1.2.7.1
   2 H+ + Pyruvate + FMN + CoA => CO2 + Acetyl-CoA + FMNH2  (cytosol)

12. 2-oxobutanoate:ferredoxin 2-oxidoreductase (CoA-propionylating), EC 1.2.7.1
   CoA + 2-Oxobutyrate + 2 Oxidizedferredoxin => H+ + CO2 + Propionyl-CoA + 2 Reducedferredoxin  (cytosol)